Pathway: Biosynthesis of cofactors - Candidatus Absconditicoccus praedator
KEGG pathway aprd01240
Organism: Candidatus Absconditicoccus praedator (Prokaryotes > Bacteria > Bacteria incertae sedis > Absconditicoccus)
Projected from a reference pathway through KEGG orthologs, so not all of it need apply to this organism.
Class: Pathway map

Pyrimidine ribonucleotide biosynthesis, UMP => UDP/UTP,CDP/CTP (module M00052, partly present)
1. UMP <=> UDP. ATP + UMP <=> ADP + UDP (R00158, EC 2.7.4.22). Catalysed by uridylate kinase: HLG78_03280.
2. UDP <=> UTP. ATP + UDP <=> ADP + UTP (R00156, EC 2.7.4.6). Catalysed by nucleoside-diphosphate kinase: ndk (HLG78_03725).
3. UTP => CTP. Reaction R00571 or R00573. No gene is listed for this step.
4. CTP <=> CDP. ATP + CDP <=> ADP + CTP (R00570, EC 2.7.4.6). Catalysed by nucleoside-diphosphate kinase: ndk.

C1-unit interconversion, prokaryotes (module M00140, partly present)
1. Tetrahydrofolate => 5,10-Methylenetetrahydrofolate. 5,10-Methylenetetrahydrofolate + Glycine + H2O <=> Tetrahydrofolate + L-Serine (R00945, EC 2.1.2.1). Catalysed by glycine hydroxymethyltransferase: HLG78_04815.
2. 5,10-Methylenetetrahydrofolate <=> 5,10-Methenyltetrahydrofolate. 5,10-Methylenetetrahydrofolate + NADP+ <=> 5,10-Methenyltetrahydrofolate + NADPH (R01220, EC 1.5.1.5). Catalysed by methylenetetrahydrofolate dehydrogenase (NADP+) / methenyltetrahydrofolate cyclohydrolase: HLG78_02605.
3. 5,10-Methenyltetrahydrofolate <=> 10-Formyltetrahydrofolate. 5,10-Methenyltetrahydrofolate + H2O <=> 10-Formyltetrahydrofolate + H+ (R01655, EC 3.5.4.9). Catalysed by methylenetetrahydrofolate dehydrogenase (NADP+) / methenyltetrahydrofolate cyclohydrolase: HLG78_02605.
4. 10-Formyltetrahydrofolate => Tetrahydrofolate. Reaction R00943. No gene is listed for this step.

Adenine ribonucleotide biosynthesis, IMP => ADP,ATP (module M00049, partly present)
1. IMP => N6-(1,2-Dicarboxyethyl)-AMP. Reaction R01135. No gene is listed for this step.
2. N6-(1,2-Dicarboxyethyl)-AMP => AMP. Reaction R01083. No gene is listed for this step.
3. AMP => ADP. ATP + AMP <=> 2 ADP (R00127, EC 2.7.4.3). Catalysed by adenylate kinase: HLG78_01785.
4. ADP => ATP. ATP + NDP <=> ADP + Nucleoside triphosphate (R00331, EC 2.7.4.6). Catalysed by nucleoside-diphosphate kinase: ndk.

Further reactions
* L-Glutamate => L-Glutamyl-tRNA(Glu). tRNA(Glu) + L-Glutamate + ATP <=> L-Glutamyl-tRNA(Glu) + Diphosphate + AMP (R05578, EC 6.1.1.17). Catalysed by glutamyl-tRNA synthetase: HLG78_01705.
* Adenylyl-[sulfur-carrier protein] => Thiocarboxy-[sulfur-carrier protein]. [Enzyme]-S-sulfanylcysteine + Adenylyl-[sulfur-carrier protein] + Reduced acceptor <=> AMP + Thiocarboxy-[sulfur-carrier protein] + [Enzyme]-cysteine + Acceptor (R07461, EC 2.8.1.4). Catalysed by tRNA uracil 4-sulfurtransferase: HLG78_05240.
* Dihydrofolate <=> Tetrahydrofolate. Tetrahydrofolate + NAD+ <=> Dihydrofolate + NADH + H+ (R00936, EC 1.5.1.3). Catalysed by dihydrofolate reductase: HLG78_04820.
* Dihydrofolate <=> Tetrahydrofolate. Tetrahydrofolate + NADP+ <=> Dihydrofolate + NADPH + H+ (R00939, EC 1.5.1.3). Catalysed by dihydrofolate reductase: HLG78_04820.
* L-Valine <=> 3-Methyl-2-oxobutanoic acid. L-Valine + 2-Oxoglutarate <=> 3-Methyl-2-oxobutanoic acid + L-Glutamate (R01214, EC 2.6.1.42). Catalysed by branched-chain amino acid aminotransferase: HLG78_05110.
* GTP => (8S)-3',8-Cyclo-7,8-dihydroguanosine 5'-triphosphate. GTP + S-Adenosyl-L-methionine + Reduced acceptor <=> (8S)-3',8-Cyclo-7,8-dihydroguanosine 5'-triphosphate + 5'-Deoxyadenosine + L-Methionine + Acceptor (R09394, EC 4.1.99.22). Catalysed by GTP 3',8-cyclase: HLG78_04155, HLG78_04215.
* Dihydrofolate <=> Folate. Dihydrofolate + NAD+ <=> Folate + NADH + H+ (R02235, EC 1.5.1.3). Catalysed by dihydrofolate reductase: HLG78_04820.
* Folate => Tetrahydrofolate. Tetrahydrofolate + 2 NAD+ <=> Folate + 2 NADH + 2 H+ (R00937, EC 1.5.1.3). Catalysed by dihydrofolate reductase: HLG78_04820.
* Folate => Tetrahydrofolate. Tetrahydrofolate + 2 NADP+ <=> Folate + 2 NADPH + 2 H+ (R00940, EC 1.5.1.3). Catalysed by dihydrofolate reductase: HLG78_04820.
* Dihydrofolate <=> Folate. Dihydrofolate + NADP+ <=> Folate + NADPH + H+ (R02236, EC 1.5.1.3). Catalysed by dihydrofolate reductase: HLG78_04820.
* 7,8-Dihydrobiopterin => Tetrahydrobiopterin. Tetrahydrobiopterin + NADP+ <=> 7,8-Dihydrobiopterin + NADPH + H+ (R11765, EC 1.5.1.3). Catalysed by dihydrofolate reductase: HLG78_04820.
